One subsystem of Lactobacillus delbrueckii subsp. lactis DSM 20072 (Tjmoutinho/Lactobacillus), a genome-scale metabolic model of Lactobacillus delbrueckii subsp. lactis DSM 20072: 17 reactions and 17 genes.
The model file names no subsystems; reactions are grouped by the subsystem or pathway that their identifiers have in BiGG, VMH, KEGG or MetaCyc, so a group may be only a fragment of its pathway.

1. ATP:L-aspartate 4-phosphotransferase, EC 2.7.2.4
   ATP + L-Aspartate <-> ADP + 4-Phospho-L-aspartate  (cytosol)
   Genes: 888027_._6_._peg_._1127 or 888027_._6_._peg_._536

2. L-Aspartate-4-semialdehyde:NADP+ oxidoreductase (phosphorylating), EC 1.2.1.11
   NADPH + H+ + 4-Phospho-L-aspartate -> NADP + Phosphate + L-Aspartate4-semialdehyde  (cytosol)
   Genes: 888027_._6_._peg_._535 or 888027_._6_._peg_._535

3. L-Homoserine:NAD+ oxidoreductase, EC 1.1.1.3
   NAD + L-Homoserine <-> NADH + H+ + L-Aspartate4-semialdehyde  (cytosol)
   Genes: 888027_._6_._peg_._537 or 888027_._6_._peg_._537

4. L-Homoserine:NADP+ oxidoreductase, EC 1.1.1.3
   NADP + L-Homoserine <-> NADPH + H+ + L-Aspartate4-semialdehyde  (cytosol)
   Genes: 888027_._6_._peg_._537 or 888027_._6_._peg_._537

5. ATP:(R)-glycerate 3-phosphotransferase, EC 2.7.1.31
   ATP + Glycerate <-> ADP + H+ + 3-Phosphoglycerate  (cytosol)
   Genes: 888027_._6_._peg_._1276 or 888027_._6_._peg_._1072

6. 3-Phospho-D-glycerate:NAD+ 2-oxidoreductase, EC 1.1.1.95
   NAD + 3-Phosphoglycerate <-> NADH + H+ + 3-Phosphonooxypyruvate  (cytosol)
   Genes: 888027_._6_._peg_._988

7. 3-Phosphoserine:2-oxoglutarate aminotransferase, EC 2.6.1.52
   2-Oxoglutarate + phosphoserine <-> L-Glutamate + 3-Phosphonooxypyruvate  (cytosol)
   Genes: 888027_._6_._peg_._989

8. D-Glycerate:NADP+ 2-oxidoreductase, EC 1.1.1.79, 1.1.1.81
   NADP + Glycerate <-> NADPH + H+ + Hydroxypyruvate  (cytosol)
   Genes: 888027_._6_._peg_._1674 or 888027_._6_._peg_._1674

9. D-Glycerate:NAD+ 2-oxidoreductase, EC 1.1.1.26, 1.1.1.29, 1.1.1.81
   NAD + Glycerate <-> NADH + H+ + Hydroxypyruvate  (cytosol)
   Genes: 888027_._6_._peg_._1674 or 888027_._6_._peg_._1674 or 888027_._6_._peg_._1674

10. ATP:L-homoserine O-phosphotransferase, EC 2.7.1.39
   ATP + L-Homoserine <-> ADP + H+ + O-Phospho-L-homoserine  (cytosol)
   Genes: 888027_._6_._peg_._95

11. O-phospho-L-homoserine phosphate-lyase (adding water;L-threonine-forming), EC 4.2.3.1, 4.2.99.2
   H2O + O-Phospho-L-homoserine -> Phosphate + L-Threonine  (cytosol)
   Genes: 888027_._6_._peg_._94

12. rxn12191, EC 1.1.1.-, 1.1.1.1
   NADP + Choline <-> NADPH + H+ + Betaine aldehyde  (cytosol)
   Genes: 888027_._6_._peg_._1153 or 888027_._6_._peg_._1187 or 888027_._6_._peg_._1287

13. choline dehydrogenase, EC 1.1.1.1
   NAD + Choline <-> NADH + H+ + Betaine aldehyde  (cytosol)
   Genes: 888027_._6_._peg_._1153 or 888027_._6_._peg_._1187 or 888027_._6_._peg_._1287

14. L-serine hydro-lyase (adding hydrogen sulfide, L-cysteine-forming), EC 4.2.1.22
   L-Serine + H+ + H2S <-> H2O + L-Cysteine  (cytosol)
   Genes: 888027_._6_._peg_._144

15. S-aminomethyldihydrolipoylprotein:(6S)-tetrahydrofolate aminomethyltransferase (ammonia-forming), EC 2.1.2.10
   Tetrahydrofolate + S-Aminomethyldihydrolipoylprotein -> NH3 + 5-10-Methylenetetrahydrofolate + Dihydrolipolprotein  (cytosol)
   Genes: 888027_._6_._peg_._1094

16. L-cystathionine cysteine-lyase (deaminating; 2-oxobutanoate-forming), EC 4.4.1.1
   H2O + Cystathionine -> NH3 + L-Cysteine + 2-Oxobutyrate  (cytosol)
   Genes: 888027_._6_._peg_._145

17. S-Adenosyl-L-methionine:glycine N-methyltransferase, EC 2.1.1.156, 2.1.1.162, 2.1.1.20
   S-Adenosyl-homocysteine + H+ + Sarcosine -> S-Adenosyl-L-methionine + Glycine  (cytosol)

Genes: 888027_._6_._peg_._1127, 888027_._6_._peg_._536, 888027_._6_._peg_._1276, 888027_._6_._peg_._1072, 888027_._6_._peg_._537, 888027_._6_._peg_._535, 888027_._6_._peg_._1674, 888027_._6_._peg_._95, 888027_._6_._peg_._1153, 888027_._6_._peg_._1187, 888027_._6_._peg_._1287, 888027_._6_._peg_._94, 888027_._6_._peg_._144, 888027_._6_._peg_._988, 888027_._6_._peg_._1094, 888027_._6_._peg_._145, 888027_._6_._peg_._989

Subsystem: Glycine, serine and threonine metabolism